One subsystem of 412419.20 (emmamglass/Bacterial_Pathogens_GENRE_Database), a genome-scale metabolic model of Borrelia duttonii Ly: 8 reactions and 8 genes.
The model file names no subsystems; reactions are grouped by the subsystem or pathway that their identifiers have in BiGG, VMH, KEGG or MetaCyc, so a group may be only a fragment of its pathway.
Gene identifiers with a prefix, such as bdu:BDU_21, appear to be sequence matches in KEGG and can belong to other species.

- 5-Fluorouridine + ATP <=> 5-Fluorouridine monophosphate + ADP + H+ in the cytosol. ATP:5-fluorouridine 5'-phosphotransferase (EC 2.7.1.48), encoded by bdu:BDU_21.
- 5'-Deoxy-5-fluorocytidine + H2O + H+ <=> Doxifluridine + NH3 in the cytosol. 5'-deoxy-5-fluorocytidine aminohydrolase (EC 3.5.4.5), encoded by bdu:BDU_621.
- 6-Methylmercaptopurine + PRPP <=> 6-Methylthioinosine-5'-monophosphate + PPi + H+ in the cytosol. 6-Methylthiopurine 5'-Monophosphate Ribonucleotide:Diphosphate Phospho-D-Ribosyltransferase (EC 2.4.2.8), encoded by bdu:BDU_418.
- Mercaptopurine + PRPP <=> 6-Thioinosine 5'-monophosphate + PPi + H+ in the cytosol. 6-Thioinosine 5'-Monophosphate:Diphosphate Phospho-D-Ribosyltransferase (EC 2.4.2.8), encoded by bdu:BDU_418.
- H2O + NAD + 6-Thioinosine 5'-monophosphate <=> 6-Thioxanthine 5'-monophosphate + NADH + H+ in the cytosol. 6-thioinosine 5'-monophosphate:NAD+ oxidoreductase (EC 1.1.1.205), encoded by bdu:BDU_1143 or bdu:BDU_13003 or egv:EGCR1_12365.
- H2O + ATP + L-Glutamine + 6-Thioxanthine 5'-monophosphate <=> 6-Thioguanosine monophosphate + PPi + AMP + L-Glutamate + 3 H+ in the cytosol. 6-Thioxanthine 5'-Monophosphate:L-Glutamine Amido-Ligase (Amp-Forming) (EC 6.3.5.2), encoded by bdu:BDU_1142.
- Thioguanine + PRPP <=> 6-Thioguanosine monophosphate + PPi + H+ in the cytosol. 6-Thioguanosine Monophosphate:Diphosphate Phospho-D-Ribosyltransferase (EC 2.4.2.8), encoded by bdu:BDU_418.
- Floxuridine + ATP <=> 5-Fluorodeoxyuridine monophosphate + ADP + H+ in the cytosol. ATP:5-fluorodeoxyuridine 5'-phosphotransferase (EC 2.7.1.21), encoded by bdu:BDU_798.

Subsystem: Drug metabolism - other enzymes